One subsystem of S61_minglc_871_04-11-2021 (andreas-wagner-uzh/community-assembly-2022), a genome-scale metabolic model of an organism or community that the file does not name: 3 reactions.
The model file names no subsystems; reactions are grouped by the subsystem or pathway that their identifiers have in BiGG, VMH, KEGG or MetaCyc, so a group may be only a fragment of its pathway.

1. Lactaldehyde:NAD+ 1-oxidoreductase
   NADH + H+ + mthgxl → NAD + Lactaldehyde  (cytosol)

2. (S)-2-Methyl-3-oxopropanoyl-CoA:pyruvate carboxyltransferase
   Pyruvate + mmcoa-S ⇌ Oxaloacetate + Propionyl-CoA  (cytosol)

3. Propinol adenylate:CoA ligase (AMP-forming)
   CoA + Propionyladenylate ⇌ AMP + Propionyl-CoA  (cytosol)

Subsystem: Propanoate metabolism